# Degradation of flavonoids - Enterobacteriaceae bacterium bta3-1
KEGG pathway ebb00946
Organism: Enterobacteriaceae bacterium bta3-1 (Prokaryotes > Bacteria > Enterobacteria > unclassified Enterobacteriaceae)
Derived from the reference map by orthology, which does not show that the pathway is active here.
Only part of this genome's gene assignments is listed here.
Class: Metabolism > Biosynthesis of other secondary metabolites

Reactions
Daidzin => Daidzein. Daidzin + H2O <=> Daidzein + beta-D-Glucose (R13051, EC 3.2.1.21). Catalysed by beta-glucosidase: F652_1892.
Genistin => Genistein. Genistin + H2O <=> Genistein + beta-D-Glucose (R13052, EC 3.2.1.21). Catalysed by beta-glucosidase: F652_1892.
Isoquercitrin => Quercetin. Isoquercitrin + H2O <=> Quercetin + beta-D-Glucose (R13065, EC 3.2.1.21). Catalysed by beta-glucosidase: F652_1892.
Naringenin 7-O-beta-D-glucoside => Naringenin. Naringenin 7-O-beta-D-glucoside + H2O <=> Naringenin + beta-D-Glucose (R13081, EC 3.2.1.21). Catalysed by beta-glucosidase: F652_1892.
